Model Exported from COBRA Toolbox (davissineath/oncovirus-hpv): Nucleotide Salvage Pathway
Organism: an organism or community that the file does not name
68 reactions and 87 genes.
The model file names no subsystems; reactions are grouped by the subsystem or pathway that their identifiers have in BiGG, VMH, KEGG or MetaCyc, so a group may be only a fragment of its pathway.

1. adenylate cyclase (ADNCYC), EC 4.6.1.1
   ATP(4-) => 3',5'-cyclic AMP(1-) + diphosphate(3-)  (cytoplasm)
   Genes: HGNC:21285 or HGNC:232 or HGNC:233 or HGNC:234 or HGNC:235 or HGNC:236 or HGNC:237 or HGNC:238 or HGNC:239 or HGNC:240

2. 3,5-cyclic-nucleotide phosphodiesterase (PDE1), EC 3.1.4.17, 3.1.4.53
   3',5'-cyclic AMP(1-) + H2O => AMP(2-) + H+  (cytoplasm)
   Genes: HGNC:8772 or HGNC:8773 or HGNC:8774 or HGNC:8775 or HGNC:8776 or HGNC:8777 or HGNC:8778 or HGNC:8779 or HGNC:8780 or HGNC:8781 or HGNC:8782 or HGNC:8783 or HGNC:8791 or HGNC:8792 or HGNC:8793 or HGNC:8794

3. adenylate kinase (ADK1), EC 2.7.4.3
   AMP(2-) + ATP(4-) <=> 2 ADP(3-)  (cytoplasm)
   Genes: HGNC:20091 or HGNC:361 or HGNC:362 or HGNC:365

4. adentylate kinase (GTP) (ADK3), EC 2.7.4.10, 2.7.4.4
   AMP(2-) + GTP(4-) <=> ADP(3-) + GDP(3-)  (cytoplasm)
   Genes: HGNC:365

5. cytidylate kinase (CMP) (CYTK1), EC 2.7.4.14, 2.7.4.25
   ATP(4-) + CMP(2-) <=> ADP(3-) + CDP(3-)  (cytoplasm)
   Genes: HGNC:18170

6. cytidylate kinase (dCMP) (CYTK2), EC 2.7.4.13, 2.7.4.14, 2.7.4.25
   ATP(4-) + dCMP(2-) <=> ADP(3-) + dCDP(3-)  (cytoplasm)
   Genes: HGNC:18170

7. deoxyguanylate kinase (dGMP:ATP) (DGK1), EC 2.7.4.12, 2.7.4.13, 2.7.4.8
   ATP(4-) + dGMP(2-) <=> ADP(3-) + dGDP(2-)  (cytoplasm)
   Genes: HGNC:4693

8. guanylate kinase (GMP:ATP) (GK1), EC 2.7.4.8
   ATP(4-) + GMP(2-) <=> ADP(3-) + GDP(3-)  (cytoplasm)
   Genes: HGNC:4693

9. nucleoside-diphosphate kinase (ATP:GDP) (NDPK1), EC 2.7.4.6
   ATP(4-) + GDP(3-) <=> ADP(3-) + GTP(4-)  (cytoplasm)
   Genes: HGNC:20461 or HGNC:20567 or (HGNC:7849 and HGNC:7850) or HGNC:7851

10. nucleoside-diphosphate kinase (ATP:UDP) (NDPK2), EC 2.7.4.6
   ATP(4-) + UDP(3-) <=> ADP(3-) + UTP(4-)  (cytoplasm)
   Genes: HGNC:20461 or HGNC:20567 or (HGNC:7849 and HGNC:7850) or HGNC:7851

11. nucleoside-diphosphate kinase (ATP:CDP) (NDPK3), EC 2.7.4.6
   ATP(4-) + CDP(3-) <=> ADP(3-) + CTP(4-)  (cytoplasm)
   Genes: HGNC:20461 or HGNC:20567 or (HGNC:7849 and HGNC:7850) or HGNC:7851

12. nucleoside-diphosphate kinase (ATP:dTDP) (NDPK4), EC 2.7.4.6
   ATP(4-) + dTDP(3-) <=> ADP(3-) + dTTP(4-)  (cytoplasm)
   Genes: HGNC:20461 or HGNC:20567 or (HGNC:7849 and HGNC:7850) or HGNC:7851

13. Nucleoside-diphosphate kinase (ATP:dGDP) (NDPK5), EC 2.7.4.6
   ATP(4-) + dGDP(2-) <=> ADP(3-) + dGTP  (cytoplasm)
   Genes: HGNC:20461 or HGNC:20567 or (HGNC:7849 and HGNC:7850) or HGNC:7851

14. Nucleoside-diphosphate kinase (ATP:dUDP) (NDPK6), EC 2.7.4.6
   ATP(4-) + dUDP(3-) <=> ADP(3-) + dUTP  (cytoplasm)
   Genes: HGNC:20461 or HGNC:20567 or (HGNC:7849 and HGNC:7850) or HGNC:7851

15. nucleoside-diphosphate kinase (ATP:dCDP) (NDPK7), EC 2.7.4.6
   ATP(4-) + dCDP(3-) <=> ADP(3-) + dCTP  (cytoplasm)
   Genes: HGNC:20461 or HGNC:20567 or (HGNC:7849 and HGNC:7850) or HGNC:7851

16. Nucleoside-diphosphate kinase (ATP:dADP) (NDPK8), EC 2.7.4.6
   ATP(4-) + dADP(3-) <=> ADP(3-) + dATP(4-)  (cytoplasm)
   Genes: HGNC:20461 or HGNC:20567 or (HGNC:7849 and HGNC:7850) or HGNC:7851

17. ribonucleoside-diphosphate reductase (ADP) (RNDR1), EC 1.17.4.1
   ADP(3-) + thioredoxin => dADP(3-) + H2O + thioredoxin disulfide  (cytoplasm)
   Genes: (HGNC:10451 and HGNC:10452) or HGNC:17296

18. UMP kinase (UMPK), EC 2.7.4.14, 2.7.4.22, 2.7.4.4
   ATP(4-) + UMP(2-) <=> ADP(3-) + UDP(3-)  (cytoplasm)
   Genes: HGNC:18170

19. ribonucleoside-diphosphate reductase (UDP) (RNDR4), EC 1.17.4.1
   thioredoxin + UDP(3-) => dUDP(3-) + H2O + thioredoxin disulfide  (cytoplasm)
   Genes: (HGNC:10451 and HGNC:10452) or HGNC:17296

20. dUTP diphosphatase (DUTPDP), EC 3.6.1.-, 3.6.1.23, 3.6.1.9
   dUTP + H2O => dUMP(2-) + H+ + diphosphate(3-)  (cytoplasm)

21. 5-nucleotidase (dUMP) (NTD1), EC 3.1.3.5, 3.1.3.89
   dUMP(2-) + H2O => 2'-deoxyuridine + phosphate  (cytoplasm)
   Genes: HGNC:17144 or HGNC:17820

22. deoxyuridine kinase (ATP:Deoxyuridine) (DURIK1), EC 2.7.1.145, 2.7.1.21
   ATP(4-) + 2'-deoxyuridine => ADP(3-) + dUMP(2-) + H+  (cytoplasm)
   Genes: HGNC:11830 or HGNC:11831

23. thymidylate synthase (TMDS), EC 2.1.1.45
   dUMP(2-) + (6R)-5,10-methylenetetrahydrofolate(2-) => dihydrofolate(2-) + dTMP(2-)  (cytoplasm)
   Genes: HGNC:12441

24. dTMP kinase (DTMPK), EC 2.7.4.12, 2.7.4.13, 2.7.4.9
   ATP(4-) + dTMP(2-) => ADP(3-) + dTDP(3-)  (cytoplasm)
   Genes: HGNC:3061

25. 5-nucleotidase (dTMP) (NTD5), EC 3.1.3.35, 3.1.3.5, 3.1.3.89
   dTMP(2-) + H2O => phosphate + thymidine  (cytoplasm)
   Genes: HGNC:17144 or HGNC:17818 or HGNC:17820 or HGNC:8021 or HGNC:8022

26. thymidine kinase (ATP:thymidine) (TMDK1), EC 2.7.1.145, 2.7.1.21
   ATP(4-) + thymidine => ADP(3-) + dTMP(2-) + H+  (cytoplasm)
   Genes: HGNC:11830 or HGNC:11831

27. thymidine phosphorylase (TMDPP), EC 2.4.2.2, 2.4.2.4
   phosphate + thymidine <=> 2-deoxy-D-ribofuranose 1-phosphate(2-) + thymine  (cytoplasm)
   Genes: HGNC:3148

28. deoxyuridine phosphorylase (DURIPP), EC 2.4.2.1, 2.4.2.2, 2.4.2.3
   2'-deoxyuridine + phosphate <=> 2-deoxy-D-ribofuranose 1-phosphate(2-) + uracil  (cytoplasm)
   Genes: HGNC:23061 or HGNC:7892

29. purine-nucleoside phosphorylase (Deoxyadenosine) (PUNP2), EC 2.4.2.1
   2'-deoxyadenosine + phosphate <=> 2-deoxy-D-ribofuranose 1-phosphate(2-) + adenine  (cytoplasm)
   Genes: HGNC:7892

30. purine-nucleoside phosphorylase (Deoxyguanosine) (PUNP4), EC 2.4.2.1, 2.4.2.4
   2'-deoxyguanosine + phosphate <=> 2-deoxy-D-ribofuranose 1-phosphate(2-) + guanine  (cytoplasm)
   Genes: HGNC:7892

31. purine-nucleoside phosphorylase (Deoxyinosine) (PUNP6), EC 2.4.2.1, 2.4.2.4
   2'-deoxyinosine + phosphate <=> 2-deoxy-D-ribofuranose 1-phosphate(2-) + hypoxanthine  (cytoplasm)
   Genes: HGNC:7892

32. hypoxanthine phosphoribosyltransferase (Hypoxanthine) (HXPRT), EC 2.4.2.8
   hypoxanthine + 5-O-phosphonato-alpha-D-ribofuranosyl diphosphate(5-) => IMP(2-) + diphosphate(3-)  (cytoplasm)
   Genes: HGNC:5157

33. 5-nucleotidase (IMP) (NTD11), EC 3.1.3.5, 3.1.3.99
   H2O + IMP(2-) => inosine + phosphate  (cytoplasm)
   Genes: HGNC:17818 or HGNC:17820 or HGNC:8021 or HGNC:8022

34. purine-nucleoside phosphorylase (Inosine) (PUNP5), EC 2.4.2.1, 2.4.2.15
   inosine + phosphate <=> hypoxanthine + alpha-D-ribose 1-phosphate(2-)  (cytoplasm)
   Genes: HGNC:7892

35. purine-nucleoside phosphorylase (Adenosine) (PUNP1), EC 2.4.2.1
   adenosine + phosphate <=> adenine + alpha-D-ribose 1-phosphate(2-)  (cytoplasm)
   Genes: HGNC:7892

36. adenine phosphoribosyltransferase (ADPT), EC 2.4.2.7, 2.4.2.8
   adenine + 5-O-phosphonato-alpha-D-ribofuranosyl diphosphate(5-) => AMP(2-) + diphosphate(3-)  (cytoplasm)
   Genes: HGNC:626

37. 5-nucleotidase (AMP) (NTD7), EC 3.1.3.5
   AMP(2-) + H2O => adenosine + phosphate  (cytoplasm)
   Genes: HGNC:17144 or HGNC:17818 or HGNC:17820 or HGNC:8022

38. Adenosine deaminase (ADA), EC 3.5.4.4
   adenosine + H2O + H+ => inosine + ammonium  (cytoplasm)
   Genes: HGNC:186

39. insosine kinase (INSK), EC 2.7.1.73
   ATP(4-) + inosine => ADP(3-) + H+ + IMP(2-)  (cytoplasm)

40. adenosine kinase (ADNK1), EC 2.7.1.20, 2.7.1.74
   adenosine + ATP(4-) => ADP(3-) + AMP(2-) + H+  (cytoplasm)
   Genes: HGNC:257

41. purine-nucleoside phosphorylase (Guanosine) (PUNP3), EC 2.4.2.1, 2.4.2.15
   guanosine + phosphate <=> guanine + alpha-D-ribose 1-phosphate(2-)  (cytoplasm)
   Genes: HGNC:7892

42. guanine deaminase (GUAD), EC 3.5.4.3
   guanine + H2O + H+ => ammonium + 9H-xanthine  (cytoplasm)
   Genes: HGNC:4212

43. purine-nucleoside phosphorylase (Xanthosine) (PUNP7), EC 2.4.2.-, 2.4.2.1
   phosphate + xanthosine <=> alpha-D-ribose 1-phosphate(2-) + 9H-xanthine  (cytoplasm)
   Genes: HGNC:7892

44. pyrimidine-nucleoside phosphorylase (uracil) (PYNP2r), EC 2.4.2.2, 2.4.2.3
   phosphate + uridine <=> alpha-D-ribose 1-phosphate(2-) + uracil  (cytoplasm)
   Genes: HGNC:12576 or HGNC:23061

45. guanine phosphoribosyltransferase (GUAPRT), EC 2.4.2.22, 2.4.2.7, 2.4.2.8
   guanine + 5-O-phosphonato-alpha-D-ribofuranosyl diphosphate(5-) => GMP(2-) + diphosphate(3-)  (cytoplasm)
   Genes: HGNC:5157

46. 5-nucleotidase (GMP) (NTD9), EC 3.1.3.5
   GMP(2-) + H2O => guanosine + phosphate  (cytoplasm)
   Genes: HGNC:17818 or HGNC:17820 or HGNC:8021 or HGNC:8022

47. guanylate cyclase (GUACYC), EC 4.6.1.1, 4.6.1.2
   GTP(4-) => 3',5'-cyclic GMP(1-) + diphosphate(3-)  (cytoplasm)
   Genes: (HGNC:4684 and HGNC:4687) or (HGNC:4685 and HGNC:4686) or (HGNC:4685 and HGNC:4687) or HGNC:4688 or HGNC:4689 or HGNC:4691 or HGNC:7943 or HGNC:7944

48. 3,5-cyclic-nucleotide phosphodiesterase (PDE4), EC 3.1.4.17, 3.1.4.35
   3',5'-cyclic GMP(1-) + H2O => GMP(2-) + H+  (cytoplasm)
   Genes: HGNC:8772 or HGNC:8773 or HGNC:8774 or HGNC:8775 or HGNC:8776 or HGNC:8777 or HGNC:8778 or HGNC:8779 or HGNC:8784 or (HGNC:8785 and HGNC:8786 and HGNC:8787 and HGNC:8788 and HGNC:8789) or (HGNC:8785 and HGNC:8786 and HGNC:8790) or HGNC:8787 or HGNC:8795

49. ribonucleoside-diphosphate reductase (GDP) (RNDR2), EC 1.17.4.1
   GDP(3-) + thioredoxin => dGDP(2-) + H2O + thioredoxin disulfide  (cytoplasm)
   Genes: (HGNC:10451 and HGNC:10452) or HGNC:17296

50. ribonucleoside-diphosphate reductase (CDP) (RNDR3), EC 1.17.4.1
   CDP(3-) + thioredoxin => dCDP(3-) + H2O + thioredoxin disulfide  (cytoplasm)
   Genes: (HGNC:10451 and HGNC:10452) or HGNC:17296

51. ADPribose diphosphatase (ADPRDP), EC 3.6.1.13
   ADP-D-ribose(2-) + H2O => AMP(2-) + 2 H+ + alpha-D-ribofuranose 5-phosphate  (cytoplasm)
   Genes: HGNC:8052

52. Cytosine deaminase (CSND), EC 3.5.4.1
   cytosine + H2O + H+ => ammonium + uracil  (cytoplasm)

53. nicotinate-nucleotide adenylyltransferase (NNATr), EC 2.7.7.1, 2.7.7.18
   ATP(4-) + H+ + nicotinate D-ribonucleotide(2-) => deamido-NAD(+) + diphosphate(3-)  (cytoplasm)
   Genes: HGNC:16789 or HGNC:17877 or HGNC:20989

54. 5-nucleotidase (dCMP) (NTD3), EC 3.1.3.5, 3.1.3.89
   dCMP(2-) + H2O => 2'-deoxycytidine + phosphate  (cytoplasm)
   Genes: HGNC:17144 or HGNC:17818 or HGNC:17820 or HGNC:4678 or HGNC:8021

55. deoxycytidine deaminase (DCYTD), EC 3.5.4.5
   2'-deoxycytidine + H2O + H+ => 2'-deoxyuridine + ammonium  (cytoplasm)
   Genes: HGNC:1712 or HGNC:13203

56. 5-nucleotidase (dAMP) (NTD6), EC 3.1.3.5, 3.1.3.89
   dAMP(2-) + H2O => 2'-deoxyadenosine + phosphate  (cytoplasm)
   Genes: HGNC:17144 or HGNC:17818 or HGNC:17820 or HGNC:8021 or HGNC:8022

57. Deoxyadenosine deaminase (DADA), EC 3.5.4.4
   2'-deoxyadenosine + H2O + H+ => 2'-deoxyinosine + ammonium  (cytoplasm)
   Genes: HGNC:186

58. 5-nucleotidase (dGMP) (NTD8), EC 3.1.3.5, 3.1.3.89
   dGMP(2-) + H2O => 2'-deoxyguanosine + phosphate  (cytoplasm)
   Genes: HGNC:17144 or HGNC:17818 or HGNC:17820 or HGNC:8021 or HGNC:8022

59. Nucleoside triphosphate pyrophosphorylase (ditp) (NTPP10), EC 3.6.1.-, 3.6.1.66
   dITP(4-) + H2O => 2'-deoxy-5'-inosinic acid + H+ + diphosphate(3-)  (cytoplasm)
   Genes: HGNC:6176

60. 5-nucleotidase (dIMP) (NTD12)
   2'-deoxy-5'-inosinic acid + H2O => 2'-deoxyinosine + phosphate  (cytoplasm)
   Genes: HGNC:17144 or HGNC:8918

61. Nucleoside triphosphate pyrophosphorylase (xtp) (NTPP11), EC 3.6.1.-, 3.6.1.66
   H2O + XTP => H+ + diphosphate(3-) + 5'-xanthylate(2-)  (cytoplasm)
   Genes: HGNC:6176

62. 5-nucleotidase (XMP) (NTD10), EC 3.1.3.5
   H2O + 5'-xanthylate(2-) => phosphate + xanthosine  (cytoplasm)
   Genes: HGNC:17144 or HGNC:17818 or HGNC:17820 or HGNC:8021 or HGNC:8022

63. Nucleoside triphosphate pyrophosphorylase (itp) (NTPP9), EC 3.6.1.-, 3.6.1.8, 3.6.1.9
   H2O + ITP(3-) => H+ + IMP(2-) + diphosphate(3-)  (cytoplasm)
   Genes: HGNC:6176

64. cytidine deaminase (CYTD), EC 3.5.4.5
   cytidine + H2O + H+ => ammonium + uridine  (cytoplasm)
   Genes: HGNC:1712 or HGNC:13203

65. uridine kinase (ATP:Uridine) (URIK1), EC 2.7.1.213, 2.7.1.48
   ATP(4-) + uridine => ADP(3-) + H+ + UMP(2-)  (cytoplasm)
   Genes: HGNC:12562 or HGNC:14859 or HGNC:15938

66. 5-nucleotidase (UMP) (NTD2), EC 3.1.3.5
   H2O + UMP(2-) => phosphate + uridine  (cytoplasm)
   Genes: HGNC:17820

67. ATPcytidine 5-phosphotransferase (CYTDK1), EC 2.7.1.213, 2.7.1.48
   ATP(4-) + cytidine => ADP(3-) + CMP(2-) + H+  (cytoplasm)
   Genes: HGNC:12562 or HGNC:14859

68. 5-nucleotidase (CMP) (NTD4), EC 3.1.3.5, 3.1.3.91
   CMP(2-) + H2O => cytidine + phosphate  (cytoplasm)
   Genes: HGNC:17144 or HGNC:17818 or HGNC:17820 or HGNC:8021 or HGNC:8022